Lactobacillus plantarum strain WLPL04 (Tjmoutinho/Lactobacillus): Cysteine and methionine metabolism
Organism: Lactiplantibacillus plantarum
18 reactions and 18 genes.
The model file names no subsystems; reactions are grouped by the subsystem or pathway that their identifiers have in BiGG, VMH, KEGG or MetaCyc, so a group may be only a fragment of its pathway.

- Acetyl-CoA + L-Serine → CoA + O-Acetyl-L-serine in the cytosol. acetyl-CoA:L-serine O-acetyltransferase (EC 2.3.1.30), encoded by 1590_._156_._peg_._457.
- H2O + 5-Methylthioadenosine ⇌ Adenine + 5-Methylthio-D-ribose in the cytosol. Methylthioadenosine methylthioribohydrolase (EC 3.2.2.16, 3.2.2.9), encoded by 1590_._156_._peg_._2736 and 1590_._156_._peg_._2736.
- H2O + S-Adenosyl-homocysteine ⇌ Adenine + S-Ribosylhomocysteine in the cytosol. S-Adenosyl-L-homocysteine homocysteinylribohydrolase (EC 3.2.2.9), encoded by 1590_._156_._peg_._2736 and 1590_._156_._peg_._2736.
- H2O + L-Cysteine → NH3 + Pyruvate + H+ + H2S in the cytosol. L-Cysteine hydrogen-sulfide-lyase (deaminating; pyruvate-forming) (EC 4.1.99.1, 4.4.1.1, 4.4.1.28), encoded by 1590_._156_._peg_._458.
- H2S + O-Succinyl-L-homoserine → Succinate + Homocysteine in the cytosol. O4-succinyl-L-homoserine:hydrogen sulfide S-(3-amino-3-carboxypropyl)transferase (EC 2.5.1.-, 2.5.1.48), encoded by 1590_._156_._peg_._1241.
- S-Adenosyl-L-methionine + Homocysteine → S-Adenosyl-homocysteine + L-Methionine + H+ in the cytosol. S-Adenosyl-L-methionine:L-homocysteine S-methyltransferase (EC 2.1.1.10), encoded by 1590_._156_._peg_._2999.
- H2O + S-Adenosyl-homocysteine ⇌ Homocysteine + Adenosine in the cytosol. S-Adenosyl-L-homocysteine hydrolase (EC 3.3.1.1), encoded by 1590_._156_._peg_._586.
- Homocysteine + 5-Methyltetrahydropteroyltri-L-glutamate ⇌ L-Methionine + Tetrahydropteroyltri-L-glutamate in the cytosol. 5-Methyltetrahydropteroyltri-L-glutamate:L-homocysteine S-methyltransferase (EC 2.1.1.14), encoded by 1590_._156_._peg_._2400 or 1590_._156_._peg_._769.
- H2O + ATP + L-Methionine → Phosphate + PPi + S-Adenosyl-L-methionine + H+ in the cytosol. ATP:L-methionine S-adenosyltransferase (EC 2.5.1.6), encoded by 1590_._156_._peg_._3002.
- L-Glutamate + 4-methylthio 2-oxobutyrate ⇌ 2-Oxoglutarate + L-Methionine in the cytosol. 2-keto-4-methylthiobutyrate transamination (EC 2.6.1.5, 2.6.1.57), encoded by 1590_._156_._peg_._541.
- Homocysteine + 5-Methyltetrahydrofolate → L-Methionine + Tetrahydrofolate in the cytosol. 5-Methyltetrahydrofolate:L-homocysteine S-methyltransferase (EC 2.1.1.13), no gene assigned.
- H2S + O-Acetyl-L-homoserine → Acetate + Homocysteine in the cytosol. O-acetyl-L-homoserine:hydrogen sulfide S-(3-amino-3-carboxypropyl)transferase (EC 2.5.1.49, 4.2.99.10), encoded by 1590_._156_._peg_._1241.
- L-Cysteine + O-Acetyl-L-homoserine ⇌ Acetate + H+ + Cystathionine in the cytosol. O-Acetyl-L-homoserine succinate-lyase (adding cysteine) (EC 2.5.1.48), encoded by 1590_._156_._peg_._1171.
- Acetyl-CoA + L-Homoserine → CoA + O-Acetyl-L-homoserine in the cytosol. Acetyl-CoA:L-homoserine O-acetyltransferase (EC 2.3.1.31), encoded by 1590_._156_._peg_._2166.
- H2S2O3 + O-Acetyl-L-homoserine + trdrd → Acetate + H+ + Sulfite + Homocysteine + trdox in the cytosol. O-acetyl-L-homoserine acetate-lyase (L-homocysteine forming), encoded by 1590_._156_._peg_._1241.
- NAD + 3-Mercaptolactate ⇌ NADH + H+ + Mercaptopyruvate in the cytosol. 3-Mercaptolactate:NAD+ oxidoreductase (EC 1.1.1.27), encoded by 1590_._156_._peg_._2093 or 1590_._156_._peg_._2158 or 1590_._156_._peg_._2586 or 1590_._156_._peg_._2794 or 1590_._156_._peg_._550.
- Succinyl-CoA + L-Homoserine → CoA + O-Succinyl-L-homoserine in the cytosol. Succinyl-CoA:L-homoserine O-succinyltransferase (EC 2.3.1.46), encoded by 1590_._156_._peg_._1240.
- H2O + O-Succinyl-L-homoserine → NH3 + Succinate + H+ + 2-Oxobutyrate in the cytosol. O-Succinyl-L-homoserine succinate-lyase (deaminating; 2-oxobutanoate-forming) (EC 2.5.1.48, 4.3.1.-), encoded by 1590_._156_._peg_._1171.

Genes: 1590_._156_._peg_._457, 1590_._156_._peg_._2736, 1590_._156_._peg_._2999, 1590_._156_._peg_._1241, 1590_._156_._peg_._2400, 1590_._156_._peg_._769, 1590_._156_._peg_._458, 1590_._156_._peg_._3002, 1590_._156_._peg_._1171, 1590_._156_._peg_._2166, 1590_._156_._peg_._2093, 1590_._156_._peg_._2158, 1590_._156_._peg_._2586, 1590_._156_._peg_._2794, 1590_._156_._peg_._550, 1590_._156_._peg_._541, 1590_._156_._peg_._586, 1590_._156_._peg_._1240